# Biosynthesis of secondary metabolites - Phaenicophaeus curvirostris (chestnut-breasted malkoha) (part 1 of 2)
KEGG pathway pcur01110
Organism: Phaenicophaeus curvirostris (chestnut-breasted malkoha) (Eukaryotes > Animals > Birds > other Neoaves)
Genes are placed on KEGG's reference pathway by orthology. The organism may not use every step.
Only part of this genome's gene assignments is listed here.
Class: Pathway map

Heme biosynthesis, animals and fungi, glycine => heme (module M00868, complete in this genome):
Step 1: Glycine <=> 5-Aminolevulinate. Succinyl-CoA + Glycine <=> 5-Aminolevulinate + CoA + CO2 (R00830, EC 2.3.1.37). Catalysed by 5-aminolevulinate synthase: ALAS1 (138725189).
Step 2: 5-Aminolevulinate <=> Porphobilinogen. 2 5-Aminolevulinate <=> Porphobilinogen + 2 H2O (R00036, EC 4.2.1.24). Catalysed by porphobilinogen synthase: ALAD (138729401).
Step 3: Porphobilinogen <=> Hydroxymethylbilane. 4 Porphobilinogen + H2O <=> Hydroxymethylbilane + 4 Ammonia (R00084, EC 2.5.1.61). Catalysed by hydroxymethylbilane synthase: HMBS (138730970).
Step 4: Hydroxymethylbilane <=> Uroporphyrinogen III. Hydroxymethylbilane <=> Uroporphyrinogen III + H2O (R03165, EC 4.2.1.75). Catalysed by uroporphyrinogen-III synthase: UROS (138724168).
Step 5: Uroporphyrinogen III <=> Coproporphyrinogen III. Uroporphyrinogen III <=> Coproporphyrinogen III + 4 CO2 (R03197, EC 4.1.1.37). Catalysed by uroporphyrinogen decarboxylase: UROD (138723676).
Step 6: Coproporphyrinogen III <=> Protoporphyrinogen IX. Coproporphyrinogen III + Oxygen <=> Protoporphyrinogen IX + 2 CO2 + 2 H2O (R03220, EC 1.3.3.3). Catalysed by coproporphyrinogen III oxidase: CPOX (138718030).
Step 7: Protoporphyrinogen IX <=> Protoporphyrin. Reaction R03222.
Step 8: Protoporphyrin <=> Heme. Reaction R00310.

C10-C20 isoprenoid biosynthesis, non-plant eukaryotes (module M00367, complete in this genome):
Step 1: Dimethylallyl diphosphate + Isopentenyl diphosphate <=> Geranyl diphosphate. Dimethylallyl diphosphate + Isopentenyl diphosphate <=> Diphosphate + Geranyl diphosphate (R01658, EC 2.5.1.1). Catalysed by farnesyl diphosphate synthase: FDPS (138732279); geranylgeranyl diphosphate synthase, type III: GGPS1 (138718133).
Step 2: Geranyl diphosphate + Isopentenyl diphosphate <=> trans,trans-Farnesyl diphosphate. Geranyl diphosphate + Isopentenyl diphosphate <=> Diphosphate + trans,trans-Farnesyl diphosphate (R02003, EC 2.5.1.10). Catalysed by farnesyl diphosphate synthase: FDPS; geranylgeranyl diphosphate synthase, type III: GGPS1.
Step 3: trans,trans-Farnesyl diphosphate + Isopentenyl diphosphate <=> Geranylgeranyl diphosphate. trans,trans-Farnesyl diphosphate + Isopentenyl diphosphate <=> Diphosphate + Geranylgeranyl diphosphate (R02061, EC 2.5.1.29). Catalysed by geranylgeranyl diphosphate synthase, type III: GGPS1.

Photorespiration (module M00532, partly present):
Step 1: D-Ribulose 1,5-bisphosphate <=> 2-Phosphoglycolate + 3-Phospho-D-glycerate. Reaction R03140.
Step 2: 2-Phosphoglycolate <=> Glycolate. 2-Phosphoglycolate + H2O <=> Glycolate + Orthophosphate (R01334, EC 3.1.3.18). Catalysed by phosphoglycolate phosphatase: PGP (138727525).
Step 3: Glycolate + Oxygen <=> Glyoxylate + Hydrogen peroxide (R00475, EC 1.1.3.15). Catalysed by (S)-2-hydroxy-acid oxidase: HAO2 (138716724), HAO1 (138717014).
Step 4: Hydrogen peroxide <=> Oxygen. 2 Hydrogen peroxide <=> Oxygen + 2 H2O (R00009, EC 1.11.1.6). Catalysed by catalase: CAT (138720932).
Step 5: From the product of step 3: Glyoxylate + L-Glutamate <=> 2-Oxoglutarate + Glycine. Glycine + 2-Oxoglutarate <=> Glyoxylate + L-Glutamate (R00372, EC 2.6.1.44). Catalysed by alanine-glyoxylate transaminase / (R)-3-amino-2-methylpropionate-pyruvate transaminase: AGXT2 (138733154); alanine-glyoxylate transaminase / serine-glyoxylate transaminase / serine-pyruvate transaminase: AGXT (138724544).
- Alternative to step 5: Glyoxylate => Glycine. L-Alanine + Glyoxylate <=> Pyruvate + Glycine (R00369, EC 2.6.1.44). Catalysed by alanine-glyoxylate transaminase / (R)-3-amino-2-methylpropionate-pyruvate transaminase: AGXT2; alanine-glyoxylate transaminase / serine-glyoxylate transaminase / serine-pyruvate transaminase: AGXT.
Step 6: Glycine <=> L-Serine. Reaction R00945.
Step 7: L-Serine + Glyoxylate <=> Hydroxypyruvate + Glycine (R00588, EC 2.6.1.45). Catalysed by alanine-glyoxylate transaminase / serine-glyoxylate transaminase / serine-pyruvate transaminase: AGXT.
Step 8: Hydroxypyruvate <=> D-Glycerate. D-Glycerate + NAD+ <=> Hydroxypyruvate + NADH + H+ (R01388, EC 1.1.1.81). Catalysed by glyoxylate/hydroxypyruvate reductase: GRHPR (138733652). Alternatively: D-Glycerate + NADP+ <=> Hydroxypyruvate + NADPH + H+ (R01392, EC 1.1.1.79, 1.1.1.81). Catalysed by glyoxylate/hydroxypyruvate reductase: GRHPR.
Step 9: D-Glycerate <=> 3-Phospho-D-glycerate. Reaction R01514.
Step 10: From the product of step 7: Glycine <=> Ammonia. Glycine + Tetrahydrofolate + NAD+ <=> 5,10-Methylenetetrahydrofolate + Ammonia + CO2 + NADH + H+ (R01221, EC 1.4.1.27). Catalysed by dihydrolipoyl dehydrogenase: DLD (138735050); glycine cleavage system T protein (aminomethyltransferase): AMT (138725369); glycine cleavage system H protein: GCSH (138726746).

Ornithine-ammonia cycle (module M00978, partly present):
Step 1: Ammonia <=> L-Glutamine. ATP + L-Glutamate + Ammonia <=> ADP + Orthophosphate + L-Glutamine (R00253, EC 6.3.1.2). Catalysed by glutamine synthetase: GLUL (138723528), 138729221.
Step 2: L-Glutamine <=> Carbamoyl phosphate. 2 ATP + L-Glutamine + HCO3- + H2O <=> 2 ADP + Orthophosphate + L-Glutamate + Carbamoyl phosphate (R00575, EC 6.3.5.5). Catalysed by carbamoyl-phosphate synthase / aspartate carbamoyltransferase / dihydroorotase: CAD (138717185).
Step 3: Carbamoyl phosphate <=> L-Citrulline. Carbamoyl phosphate + L-Ornithine <=> Orthophosphate + L-Citrulline (R01398, EC 2.1.3.3). Catalysed by ornithine carbamoyltransferase: OTC (138716770).
Step 4: L-Citrulline <=> N-(L-Arginino)succinate. ATP + L-Citrulline + L-Aspartate <=> AMP + Diphosphate + N-(L-Arginino)succinate (R01954, EC 6.3.4.5). Catalysed by argininosuccinate synthase: ASS1 (138729172).
Step 5: N-(L-Arginino)succinate <=> L-Arginine. Reaction R01086.
Step 6: L-Arginine <=> CO2 + Ammonia. Reaction R13308.

Further reactions:
- Delta7-Avenasterol <=> 5-Dehydroavenasterol. Delta7-Avenasterol + 2 Ferrocytochrome b5 + Oxygen + 2 H+ <=> 5-Dehydroavenasterol + 2 Ferricytochrome b5 + 2 H2O (R07486, EC 1.14.19.20). Catalysed by Delta7-sterol 5-desaturase: SC5D (138730913).
- Isofucosterol <=> beta-Sitosterol. Isofucosterol + NADPH + H+ <=> beta-Sitosterol + NADP+ (R07488, EC 1.3.1.-). Catalysed by Delta24-sterol reductase: DHCR24 (138723791).
- Episterol <=> 5-Dehydroepisterol. Episterol + 2 Ferrocytochrome b5 + Oxygen + 2 H+ <=> 5-Dehydroepisterol + 2 Ferricytochrome b5 + 2 H2O (R07491, EC 1.14.19.20). Catalysed by Delta7-sterol 5-desaturase: SC5D.
- 24-Methylenecholesterol <=> Campesterol. 24-Methylenecholesterol + NADPH + H+ <=> Campesterol + NADP+ (R07493, EC 1.3.1.-). Catalysed by Delta24-sterol reductase: DHCR24.
- trans,trans-Farnesyl diphosphate <=> Presqualene diphosphate. 2 trans,trans-Farnesyl diphosphate <=> Diphosphate + Presqualene diphosphate (R00702, EC 2.5.1.21). Catalysed by farnesyl-diphosphate farnesyltransferase: FDFT1 (138717250).
- Presqualene diphosphate <=> Squalene. Presqualene diphosphate + NADPH + H+ <=> Diphosphate + Squalene + NADP+ (R02872, EC 2.5.1.21). Catalysed by farnesyl-diphosphate farnesyltransferase: FDFT1.
- Squalene <=> (S)-2,3-Epoxysqualene. Squalene + Oxygen + [Reduced NADPH---hemoprotein reductase] <=> (S)-2,3-Epoxysqualene + [Oxidized NADPH---hemoprotein reductase] + H2O (R02874, EC 1.14.14.17). Catalysed by squalene monooxygenase: SQLE (138719385).
- (S)-2,3-Epoxysqualene <=> Lanosterol (R03199, EC 5.4.99.7). Catalysed by lanosterol synthase: LSS (138722520).
- 4,4-Dimethyl-5alpha-cholesta-8,14,24-trien-3beta-ol <=> 14-Demethyllanosterol. 14-Demethyllanosterol + NADP+ <=> 4,4-Dimethyl-5alpha-cholesta-8,14,24-trien-3beta-ol + NADPH + H+ (R05639, EC 1.3.1.70). Catalysed by Delta14-sterol reductase (lamin-B receptor): LBR (138718322).
- 14-Demethyllanosterol <=> 4alpha-Methylzymosterol-4-carboxylate. 14-Demethyllanosterol + 6 Ferrocytochrome b5 + 3 Oxygen + 6 H+ <=> 4alpha-Methylzymosterol-4-carboxylate + 6 Ferricytochrome b5 + 4 H2O (R07509, EC 1.14.18.9). Catalysed by methylsterol monooxygenase: MSMO1 (138720062).
- 4alpha-Methylzymosterol <=> 4alpha-Carboxy-5alpha-cholesta-8,24-dien-3beta-ol. 4alpha-Methylzymosterol + 6 Ferrocytochrome b5 + 3 Oxygen + 6 H+ <=> 4alpha-Carboxy-5alpha-cholesta-8,24-dien-3beta-ol + 6 Ferricytochrome b5 + 4 H2O (R12403, EC 1.14.18.9). Catalysed by methylsterol monooxygenase: MSMO1.
- OPC8-CoA <=> trans-2-Enoyl-OPC8-CoA. OPC8-CoA + FAD <=> trans-2-Enoyl-OPC8-CoA + FADH2 (R07888, EC 1.3.3.6). Catalysed by acyl-CoA oxidase: ACOX3 (138720290), ACOX1 (138728958).
- 3-Oxo-OPC8-CoA <=> OPC6-CoA. OPC6-CoA + Acetyl-CoA <=> CoA + 3-Oxo-OPC8-CoA (R07891, EC 2.3.1.16). Catalysed by acetyl-CoA acyltransferase 1: ACAA1 (138722186).
- OPC6-CoA <=> trans-2-Enoyl-OPC6-CoA. OPC6-CoA + FAD <=> trans-2-Enoyl-OPC6-CoA + FADH2 (R07892, EC 1.3.3.6). Catalysed by acyl-CoA oxidase: ACOX3, ACOX1.
- 3-Oxo-OPC6-CoA <=> OPC4-CoA. OPC4-CoA + Acetyl-CoA <=> CoA + 3-Oxo-OPC6-CoA (R07895, EC 2.3.1.16). Catalysed by acetyl-CoA acyltransferase 1: ACAA1.
- OPC4-CoA <=> trans-2-Enoyl-OPC4-CoA. OPC4-CoA + FAD <=> trans-2-Enoyl-OPC4-CoA + FADH2 (R07896, EC 1.3.3.6). Catalysed by acyl-CoA oxidase: ACOX3, ACOX1.
- 3-Oxo-OPC4-CoA <=> (+)-7-Isojasmonic acid CoA. (+)-7-Isojasmonic acid CoA + Acetyl-CoA <=> CoA + 3-Oxo-OPC4-CoA (R07899, EC 2.3.1.16). Catalysed by acetyl-CoA acyltransferase 1: ACAA1.
- Acetyl-CoA <=> Acetoacetyl-CoA. 2 Acetyl-CoA <=> CoA + Acetoacetyl-CoA (R00238, EC 2.3.1.16). Catalysed by acetyl-CoA acyltransferase 2: ACAA2 (138733618); acetyl-CoA acyltransferase: HADHB (138717242); acetyl-CoA acyltransferase 1: ACAA1.
- (S)-3-Hydroxy-3-methylglutaryl-CoA <=> (R)-Mevalonate. (R)-Mevalonate + CoA + 2 NADP+ <=> (S)-3-Hydroxy-3-methylglutaryl-CoA + 2 NADPH + 2 H+ (R02082, EC 1.1.1.34). Catalysed by hydroxymethylglutaryl-CoA reductase (NADPH): HMGCR (138733669).
- (R)-Mevalonate <=> (R)-5-Phosphomevalonate. ATP + (R)-Mevalonate <=> ADP + (R)-5-Phosphomevalonate (R02245, EC 2.7.1.36). Catalysed by mevalonate kinase: MVK (138727914).
- L-Glutamate <=> L-Glutamyl-tRNA(Glu). tRNA(Glu) + L-Glutamate + ATP <=> L-Glutamyl-tRNA(Glu) + Diphosphate + AMP (R05578, EC 6.1.1.17). Catalysed by glutamyl-tRNA synthetase: EARS2 (138727467); bifunctional glutamyl/prolyl-tRNA synthetase: EPRS1 (138718307).
- Riboflavin <=> FMN. ATP + Riboflavin <=> ADP + FMN (R00549, EC 2.7.1.26). Catalysed by riboflavin kinase: RFK (138733021).
- FMN <=> FAD. ATP + FMN <=> Diphosphate + FAD (R00161, EC 2.7.7.2). Catalysed by FAD synthetase: FLAD1 (138732254).
- 4-Hydroxybenzoate + all-trans-Polyprenyl diphosphate <=> 4-Hydroxy-3-polyprenylbenzoate. all-trans-Polyprenyl diphosphate + 4-Hydroxybenzoate <=> 4-Hydroxy-3-polyprenylbenzoate + Diphosphate (R05000, EC 2.5.1.39). Catalysed by 4-hydroxybenzoate polyprenyltransferase: COQ2 (138719875).
- D-Mannose 6-phosphate <=> D-Mannose 1-phosphate (R01818, EC 5.4.2.8). Catalysed by phosphomannomutase: PMM1 (138719293), PMM2 (138727801).
- L-Methionine <=> S-Adenosyl-L-methionine. Orthophosphate + Diphosphate + S-Adenosyl-L-methionine <=> ATP + L-Methionine + H2O (R00177, EC 2.5.1.6). Catalysed by S-adenosylmethionine synthetase: MAT1A (138724301), MAT2B (138726954), MAT2A (138731491).
- (R)-5-Phosphomevalonate <=> (R)-5-Diphosphomevalonate. ATP + (R)-5-Phosphomevalonate <=> ADP + (R)-5-Diphosphomevalonate (R03245, EC 2.7.4.2). Catalysed by phosphomevalonate kinase: PMVK (138732310).
- L-Tryptophan <=> Tryptamine. L-Tryptophan <=> Tryptamine + CO2 (R00685, EC 4.1.1.105, 4.1.1.28). Catalysed by aromatic-L-amino-acid/L-tryptophan decarboxylase: DDC (138718816).
- Citrate <=> cis-Aconitate. Citrate <=> cis-Aconitate + H2O (R01325, EC 4.2.1.3). Catalysed by aconitate hydratase: ACO2 (138719435), ACO1 (138733017).
- cis-Aconitate <=> Isocitrate. Isocitrate <=> cis-Aconitate + H2O (R01900, EC 4.2.1.3). Catalysed by aconitate hydratase: ACO2, ACO1.
- (S)-Malate <=> Oxaloacetate. (S)-Malate + NAD+ <=> Oxaloacetate + NADH + H+ (R00342, EC 1.1.1.37). Catalysed by malate dehydrogenase: MDH1 (138718421); malate dehydrogenase: MDH2 (138729526).
- L-Aspartate <=> beta-Alanine. L-Aspartate <=> beta-Alanine + CO2 (R00489, EC 4.1.1.15). Catalysed by glutamate decarboxylase: GAD2 (138721901), GAD1 (138722673).
- dTDP-glucose <=> dTDP-4-oxo-6-deoxy-D-glucose. dTDP-glucose <=> dTDP-4-oxo-6-deoxy-D-glucose + H2O (R06513, EC 4.2.1.46). Catalysed by dTDP-glucose 4,6-dehydratase: TGDS (138732461).
- Phenylpyruvate <=> L-Phenylalanine. L-Phenylalanine + 2-Oxoglutarate <=> Phenylpyruvate + L-Glutamate (R00694, EC 2.6.1.1, 2.6.1.5). Catalysed by tyrosine aminotransferase: TAT (138726722); aspartate aminotransferase, mitochondrial: GOT2 (138726464).
- 24-Methylenecholesterol <=> 24-epi-Campesterol. 24-Methylenecholesterol + NADPH + H+ <=> 24-epi-Campesterol + NADP+ (R11096, EC 1.3.1.-). Catalysed by Delta24-sterol reductase: DHCR24.
- trans,trans-Farnesyl diphosphate <=> ditrans,polycis-Polyprenyl diphosphate. trans,trans-Farnesyl diphosphate + n Isopentenyl diphosphate <=> ditrans,polycis-Polyprenyl diphosphate + n Diphosphate (R05556, EC 2.5.1.87). Catalysed by ditrans,polycis-polyprenyl diphosphate synthase: DHDDS (138730209); dehydrodolichyl diphosphate syntase complex subunit NUS1: NUS1 (138717861).
- trans,trans-Farnesyl diphosphate <=> S-Farnesyl protein. trans,trans-Farnesyl diphosphate + Protein-cysteine <=> S-Farnesyl protein + Diphosphate (R09844, EC 2.5.1.58). Catalysed by protein farnesyltransferase subunit beta: FNTB (138720886).
- S-Farnesyl protein <=> Protein C-terminal S-farnesyl-L-cysteine. S-Farnesyl protein + H2O <=> Protein C-terminal S-farnesyl-L-cysteine + Peptide (R09845, EC 3.4.24.84). Catalysed by STE24 endopeptidase: ZMPSTE24 (138730346).
- Protein C-terminal S-farnesyl-L-cysteine <=> Protein C-terminal S-farnesyl-L-cysteine methyl ester. S-Adenosyl-L-methionine + Protein C-terminal S-farnesyl-L-cysteine <=> S-Adenosyl-L-homocysteine + Protein C-terminal S-farnesyl-L-cysteine methyl ester (R04496, EC 2.1.1.100). Catalysed by protein-S-isoprenylcysteine O-methyltransferase: ICMT (138729921).
- Zymosterol <=> 5alpha-Cholest-8-en-3beta-ol. Zymosterol + NADPH + H+ <=> 5alpha-Cholest-8-en-3beta-ol + NADP+ (R07498, EC 1.3.1.72). Catalysed by Delta24-sterol reductase: DHCR24.
- Acetyl-CoA + Oxaloacetate <=> Citrate. ATP + Citrate + CoA <=> ADP + Orthophosphate + Acetyl-CoA + Oxaloacetate (R00352, EC 2.3.3.8). Catalysed by ATP citrate (pro-S)-lyase: ACLY (138731181).
- Acetyl-CoA <=> Malonyl-CoA. ATP + Acetyl-CoA + HCO3- <=> ADP + Orthophosphate + Malonyl-CoA (R00742, EC 6.4.1.2). Catalysed by acetyl-CoA carboxylase / biotin carboxylase 2: ACACB (138728129).
- Acetaldehyde <=> Acetate. Acetaldehyde + NAD+ + H2O <=> Acetate + NADH + H+ (R00710, EC 1.2.1.3). Catalysed by aldehyde dehydrogenase (NAD+): 138729465; aldehyde dehydrogenase family 9 member A1: ALDH9A1 (138723543).
- Acetate <=> Acetyl-CoA. ATP + Acetate + CoA <=> AMP + Diphosphate + Acetyl-CoA (R00235, EC 6.2.1.1). Catalysed by acetyl-CoA synthetase: ACSS1 (138717393), 138721429, ACSS2 (138728405).
- Propanoyl-CoA + Acetyl-CoA <=> 2-Methylacetoacetyl-CoA. Propanoyl-CoA + Acetyl-CoA <=> CoA + 2-Methylacetoacetyl-CoA (R00927, EC 2.3.1.16). Catalysed by acetyl-CoA acyltransferase 2: ACAA2; acetyl-CoA acyltransferase: HADHB; acetyl-CoA acyltransferase 1: ACAA1.
- Acetaldehyde <=> Acetate. Acetaldehyde + NADP+ + H2O <=> Acetate + NADPH + H+ (R00711, EC 1.2.1.5). Catalysed by aldehyde dehydrogenase (NAD(P)+): 138720858.
- Very-long-chain acyl-CoA + Malonyl-CoA <=> Very-long-chain 3-oxoacyl-CoA. Very-long-chain acyl-CoA + Malonyl-CoA <=> Very-long-chain 3-oxoacyl-CoA + CO2 + CoA (R10825, EC 2.3.1.199). Catalysed by elongation of very long chain fatty acids protein 5: ELOVL5 (138717743); elongation of very long chain fatty acids protein 4: ELOVL4 (138717674), 138723873; elongation of very long chain fatty acids protein 7: ELOVL7 (138733216).
- 4-Hydroxybenzoate + all-trans-Nonaprenyl diphosphate <=> 3-Nonaprenyl-4-hydroxybenzoate. all-trans-Nonaprenyl diphosphate + 4-Hydroxybenzoate <=> Diphosphate + 3-Nonaprenyl-4-hydroxybenzoate (R07273, EC 2.5.1.39). Catalysed by 4-hydroxybenzoate polyprenyltransferase: COQ2.
- (9Z,12Z,15Z)-Octadecatrienoic acid <=> Stearidonic acid. (9Z,12Z,15Z)-Octadecatrienoic acid + Reduced acceptor + Oxygen <=> Stearidonic acid + Acceptor + 2 H2O (R07861, EC 1.14.19.-). Catalysed by acyl-CoA 6-desaturase (Delta-6 desaturase): 138720936.
- L-Aspartate <=> Oxaloacetate. L-Aspartate + 2-Oxoglutarate <=> Oxaloacetate + L-Glutamate (R00355, EC 2.6.1.1). Catalysed by aspartate aminotransferase, mitochondrial: GOT2.
- Pyruvate <=> Phosphoenolpyruvate. ATP + Pyruvate <=> ADP + Phosphoenolpyruvate (R00200, EC 2.7.1.40). Catalysed by pyruvate kinase: PKM (138725573).
- Pyruvate <=> Acetyl-CoA. Pyruvate + CoA + NAD+ <=> Acetyl-CoA + CO2 + NADH + H+ (R00209, EC 1.2.1.104). Catalysed by pyruvate dehydrogenase E1 component subunit beta: PDHB (138725285); dihydrolipoyl dehydrogenase: DLD; pyruvate dehydrogenase E2 component (dihydrolipoyllysine-residue acetyltransferase): DLAT (138730967).
- Oxaloacetate <=> Phosphoenolpyruvate. GTP + Oxaloacetate <=> GDP + Phosphoenolpyruvate + CO2 (R00431, EC 4.1.1.32). Catalysed by phosphoenolpyruvate carboxykinase (GTP): PCK1 (138728505).
- Oxaloacetate <=> Phosphoenolpyruvate. ITP + Oxaloacetate <=> IDP + Phosphoenolpyruvate + CO2 (R00726, EC 4.1.1.32). Catalysed by phosphoenolpyruvate carboxykinase (GTP): PCK1.
- Sinapyl alcohol <=> Syringyl lignin (R03919, EC 1.11.1.7). Catalysed by peroxiredoxin 6: PRDX6 (138723296).
- 3,4-Dihydroxy-L-phenylalanine <=> Dopamine. 3,4-Dihydroxy-L-phenylalanine <=> Dopamine + CO2 (R02080, EC 4.1.1.28). Catalysed by aromatic-L-amino-acid/L-tryptophan decarboxylase: DDC.
- Dopamine <=> 3,4-Dihydroxyphenylacetaldehyde. Dopamine + H2O + Oxygen <=> 3,4-Dihydroxyphenylacetaldehyde + Ammonia + Hydrogen peroxide (R04300, EC 1.4.3.4). Catalysed by monoamine oxidase: 138728989, MAOB (138729162).
- L-Tyrosine <=> 3,4-Dihydroxy-L-phenylalanine. L-Tyrosine + Oxygen <=> 3,4-Dihydroxy-L-phenylalanine + H2O (R00731, EC 1.14.18.1). Catalysed by tyrosinase: TYR (138735373).
- L-Tyrosine <=> 3-(4-Hydroxyphenyl)pyruvate. L-Tyrosine + 2-Oxoglutarate <=> 3-(4-Hydroxyphenyl)pyruvate + L-Glutamate (R00734, EC 2.6.1.1, 2.6.1.5). Catalysed by tyrosine aminotransferase: TAT; aspartate aminotransferase, mitochondrial: GOT2.
- L-Tyrosine <=> Tyramine. L-Tyrosine <=> Tyramine + CO2 (R00736, EC 4.1.1.28). Catalysed by aromatic-L-amino-acid/L-tryptophan decarboxylase: DDC.
- Tyramine <=> Dopamine. Tyramine + Oxygen + NADH + H+ <=> Dopamine + NAD+ + H2O (R02383, EC 1.14.18.1). Catalysed by tyrosinase: TYR.
- L-Tyrosine <=> 3,4-Dihydroxy-L-phenylalanine. L-Tyrosine + Tetrahydrobiopterin + Oxygen <=> 3,4-Dihydroxy-L-phenylalanine + 4a-Hydroxytetrahydrobiopterin (R07212, EC 1.14.16.2). Catalysed by tyrosine 3-monooxygenase: TH (138721086), 138734989.
- Coniferyl alcohol <=> Guaiacyl lignin (R02596, EC 1.11.1.7). Catalysed by peroxiredoxin 6: PRDX6.
- 4-Coumaryl alcohol <=> p-Hydroxyphenyl lignin (R04007, EC 1.11.1.7). Catalysed by peroxiredoxin 6: PRDX6.
- Menaquinol <=> 2,3-Epoxymenaquinone. 2,3-Epoxymenaquinone + Gla protein + H2O <=> Menaquinol + Gla protein precursor + CO2 + Oxygen (R09991, EC 4.1.1.90). Catalysed by vitamin K-dependent gamma-carboxylase: GGCX (138731490).
- Menaquinone <=> 2,3-Epoxymenaquinone. 2,3-Epoxymenaquinone + Dithiothreitol <=> Menaquinone + Oxidized dithiothreitol + H2O (R09992, EC 1.17.4.4). Catalysed by vitamin-K-epoxide reductase (warfarin-sensitive): VKORC1L1 (138729515).
- Phylloquinone <=> Vitamin K1 epoxide. Phylloquinone + Oxidized dithiothreitol + H2O <=> Vitamin K1 epoxide + Dithiothreitol (R03511, EC 1.17.4.4). Catalysed by vitamin-K-epoxide reductase (warfarin-sensitive): VKORC1L1.
- Phylloquinol <=> Vitamin K1 epoxide. Gla protein + Vitamin K1 epoxide + H2O <=> Gla protein precursor + Phylloquinol + CO2 + Oxygen (R05144, EC 4.1.1.90). Catalysed by vitamin K-dependent gamma-carboxylase: GGCX.
- 2-Oxoglutarate <=> Succinyl-CoA. 2-Oxoglutarate + CoA + NAD+ <=> Succinyl-CoA + CO2 + NADH + H+ (R08549, EC 1.2.1.105). Catalysed by 2-oxoglutarate dehydrogenase E1 component: OGDHL (138724209), OGDH (138731567); dihydrolipoyl dehydrogenase: DLD; 2-oxoglutarate dehydrogenase E2 component (dihydrolipoamide succinyltransferase): DLST (138721470).
- L-Glutamate <=> L-Glutamyl 5-phosphate. ATP + L-Glutamate <=> ADP + L-Glutamyl 5-phosphate (R00239, EC 2.7.2.11). Catalysed by delta-1-pyrroline-5-carboxylate synthetase: ALDH18A1 (138723884).
- Uroporphyrinogen I <=> Coproporphyrinogen I. Uroporphyrinogen I <=> Coproporphyrinogen I + 4 CO2 (R04972, EC 4.1.1.37). Catalysed by uroporphyrinogen decarboxylase: UROD.
- Heme <=> Biliverdin. Heme + 3 [Reduced NADPH---hemoprotein reductase] + 3 Oxygen <=> Biliverdin + CO + Fe2+ + 3 [Oxidized NADPH---hemoprotein reductase] + 3 H2O (R00311, EC 1.14.14.18). Catalysed by heme oxygenase 1: HMOX1 (138720547).
- Heme <=> Heme O. Heme + H2O + trans,trans-Farnesyl diphosphate <=> Heme O + Diphosphate (R07411, EC 2.5.1.141). Catalysed by heme o synthase: COX10 (138728750).
- 3-Phospho-D-glycerate <=> 3-Phospho-D-glyceroyl phosphate. ATP + 3-Phospho-D-glycerate <=> ADP + 3-Phospho-D-glyceroyl phosphate (R01512, EC 2.7.2.3). Catalysed by phosphoglycerate kinase: PGK1 (138726270).
- L-Serine <=> Pyruvate. L-Serine <=> Pyruvate + Ammonia (R00220, EC 4.3.1.19). Catalysed by threonine dehydratase: 138723829.
- L-Serine <=> O-Phospho-L-serine. O-Phospho-L-serine + H2O <=> L-Serine + Orthophosphate (R00582, EC 3.1.3.3). Catalysed by phosphoserine phosphatase: PSPH (138729620).
- O-Phospho-L-serine <=> 3-Phosphonooxypyruvate. O-Phospho-L-serine + 2-Oxoglutarate <=> 3-Phosphonooxypyruvate + L-Glutamate (R04173, EC 2.6.1.52). Catalysed by phosphoserine aminotransferase: PSAT1 (138733552).
- L-Serine <=> L-Cysteine. L-Serine + Hydrogen sulfide <=> L-Cysteine + H2O (R00891, EC 4.2.1.22). Catalysed by cystathionine beta-synthase: 138728771.
- L-Serine <=> L-Cystathionine. L-Serine + L-Homocysteine <=> L-Cystathionine + H2O (R01290, EC 4.2.1.22). Catalysed by cystathionine beta-synthase: 138728771.
- L-Cystathionine <=> L-Homocysteine. L-Cystathionine + H2O <=> L-Homocysteine + Ammonia + Pyruvate (R01286, EC 4.4.1.13). Catalysed by kynurenine---oxoglutarate transaminase / cysteine-S-conjugate beta-lyase / glutamine---phenylpyruvate transaminase: KYAT3 (138723596), KYAT1 (138729327).
- L-Homocysteine <=> L-Methionine. Betaine + L-Homocysteine <=> N,N-Dimethylglycine + L-Methionine (R02821, EC 2.1.1.5). Catalysed by betaine-homocysteine S-methyltransferase: 138733412.
- D-Glycerate <=> 2-Phospho-D-glycerate. D-Glycerate + ATP <=> 2-Phospho-D-glycerate + ADP (R08572, EC 2.7.1.165). Catalysed by glycerate 2-kinase: GLYCTK (138725334).
- 2-Phospho-D-glycerate <=> Phosphoenolpyruvate. 2-Phospho-D-glycerate <=> Phosphoenolpyruvate + H2O (R00658, EC 4.2.1.11). Catalysed by enolase 4: ENO4 (138724249).
- 2-Phospho-D-glycerate <=> 3-Phospho-D-glycerate (R01518, EC 5.4.2.11). Catalysed by bisphosphoglycerate/phosphoglycerate mutase: BPGM (138722708).
- Ammonia <=> L-Glutamine. L-Glutamine + H2O <=> L-Glutamate + Ammonia (R00256, EC 3.5.1.2, 6.3.5.5). Catalysed by glutaminase: GLS (138722503); carbamoyl-phosphate synthase / aspartate carbamoyltransferase / dihydroorotase: CAD.
- L-Proline <=> (S)-1-Pyrroline-5-carboxylate. L-Proline + Quinone <=> (S)-1-Pyrroline-5-carboxylate + Hydroquinone (R01253, EC 1.5.5.2). Catalysed by proline dehydrogenase: PRODH (138728049).
- ATP + Glycerol <=> ADP + sn-Glycerol 3-phosphate (R00847, EC 2.7.1.30). Catalysed by glycerol kinase: GK (138729366).
- ATP + Glycerone <=> ADP + Glycerone phosphate (R01011, EC 2.7.1.29). Catalysed by triose/dihydroxyacetone kinase / FAD-AMP lyase (cyclizing): TKFC (138720854).
- ADP <=> ATP. ATP + H2O <=> ADP + Orthophosphate (R00086, EC 3.6.1.15, 3.6.1.5). Catalysed by apyrase: 138729131; nucleoside-triphosphatase: NTPCR (138718106).
- Links 1-Acylglycerol and Glycerol. 1-Acylglycerol + H2O <=> Glycerol + Fatty acid (R01351, EC 3.1.1.23). Catalysed by acylglycerol lipase: MGLL (138725361).
- Links Glycerol and D-Glyceraldehyde. Glycerol + NAD+ <=> D-Glyceraldehyde + NADH + H+ (R01036, EC 1.1.1.21). Catalysed by aldehyde reductase: 138722893, 138722914.
- Links D-Glyceraldehyde and D-Glycerate. D-Glyceraldehyde + NAD+ + H2O <=> D-Glycerate + NADH + H+ (R01752, EC 1.2.1.3). Catalysed by aldehyde dehydrogenase (NAD+): 138729465; aldehyde dehydrogenase family 9 member A1: ALDH9A1.
